One subsystem of Path2Models BMID000000142711, a genome-scale metabolic model of Lactococcus lactis subsp. cremoris A76: 1 reaction and 1 gene.
The model assigns no subsystems; reactions are grouped by the KEGG pathway of their KEGG reaction, so a group may be only a fragment of its pathway. Arrows are two-way because the pipeline did not curate directions.

reaction | equation | compartment | EC | gene rule | PMID
dTDPglucose 4,6-hydro-lyase | H2O + dTDP-4-dehydro-6-deoxy-alpha-D-glucose <-> dTDP-alpha-D-glucose | intracellular | 4.2.1.46 | llh_1215 | -

Subsystem: Biosynthesis of vancomycin group antibiotics